The Consensus Genome-Scale Metabolic Model of Yeast (hongzhonglu/digital_cell_course): Transport [ce, erm]
Organism: Saccharomyces cerevisiae S288C
44 reactions.

1. 1-phosphatidyl-1D-myo-inositol (1-16:0, 2-16:1) transport, ER membrane-cell envelope (r_3869)
   1-phosphatidyl-1D-myo-inositol (1-16:0, 2-16:1) [endoplasmic reticulum membrane] <=> 1-phosphatidyl-1D-myo-inositol (1-16:0, 2-16:1) [cell envelope]

2. 1-phosphatidyl-1D-myo-inositol (1-16:1, 2-16:1) transport, ER membrane-cell envelope (r_3870)
   1-phosphatidyl-1D-myo-inositol (1-16:1, 2-16:1) [endoplasmic reticulum membrane] <=> 1-phosphatidyl-1D-myo-inositol (1-16:1, 2-16:1) [cell envelope]

3. 1-phosphatidyl-1D-myo-inositol (1-18:0, 2-16:1) transport, ER membrane-cell envelope (r_3871)
   1-phosphatidyl-1D-myo-inositol (1-18:0, 2-16:1) [endoplasmic reticulum membrane] <=> 1-phosphatidyl-1D-myo-inositol (1-18:0, 2-16:1) [cell envelope]

4. 1-phosphatidyl-1D-myo-inositol (1-18:1, 2-16:1) transport, ER membrane-cell envelope (r_3872)
   1-phosphatidyl-1D-myo-inositol (1-18:1, 2-16:1) [endoplasmic reticulum membrane] <=> 1-phosphatidyl-1D-myo-inositol (1-18:1, 2-16:1) [cell envelope]

5. 1-phosphatidyl-1D-myo-inositol (1-16:0, 2-18:1) transport, ER membrane-cell envelope (r_3873)
   1-phosphatidyl-1D-myo-inositol (1-16:0, 2-18:1) [endoplasmic reticulum membrane] <=> 1-phosphatidyl-1D-myo-inositol (1-16:0, 2-18:1) [cell envelope]

6. 1-phosphatidyl-1D-myo-inositol (1-16:1, 2-18:1) transport, ER membrane-cell envelope (r_3874)
   1-phosphatidyl-1D-myo-inositol (1-16:1, 2-18:1) [endoplasmic reticulum membrane] <=> 1-phosphatidyl-1D-myo-inositol (1-16:1, 2-18:1) [cell envelope]

7. 1-phosphatidyl-1D-myo-inositol (1-18:0, 2-18:1) transport, ER membrane-cell envelope (r_3875)
   1-phosphatidyl-1D-myo-inositol (1-18:0, 2-18:1) [endoplasmic reticulum membrane] <=> 1-phosphatidyl-1D-myo-inositol (1-18:0, 2-18:1) [cell envelope]

8. 1-phosphatidyl-1D-myo-inositol (1-18:1, 2-18:1) transport, ER membrane-cell envelope (r_3876)
   1-phosphatidyl-1D-myo-inositol (1-18:1, 2-18:1) [endoplasmic reticulum membrane] <=> 1-phosphatidyl-1D-myo-inositol (1-18:1, 2-18:1) [cell envelope]

9. phosphatidylcholine (1-16:0, 2-16:1) transport, ER membrane-cell envelope (r_3877)
   phosphatidylcholine (1-16:0, 2-16:1) [endoplasmic reticulum membrane] <=> phosphatidylcholine (1-16:0, 2-16:1) [cell envelope]

10. phosphatidylcholine (1-16:1, 2-16:1) transport, ER membrane-cell envelope (r_3878)
   phosphatidylcholine (1-16:1, 2-16:1) [endoplasmic reticulum membrane] <=> phosphatidylcholine (1-16:1, 2-16:1) [cell envelope]

11. phosphatidylcholine (1-18:0, 2-16:1) transport, ER membrane-cell envelope (r_3879)
   phosphatidylcholine (1-18:0, 2-16:1) [endoplasmic reticulum membrane] <=> phosphatidylcholine (1-18:0, 2-16:1) [cell envelope]

12. phosphatidylcholine (1-18:1, 2-16:1) transport, ER membrane-cell envelope (r_3880)
   phosphatidylcholine (1-18:1, 2-16:1) [endoplasmic reticulum membrane] <=> phosphatidylcholine (1-18:1, 2-16:1) [cell envelope]

13. phosphatidylcholine (1-16:0, 2-18:1) transport, ER membrane-cell envelope (r_3881)
   phosphatidylcholine (1-16:0, 2-18:1) [endoplasmic reticulum membrane] <=> phosphatidylcholine (1-16:0, 2-18:1) [cell envelope]

14. phosphatidylcholine (1-16:1, 2-18:1) transport, ER membrane-cell envelope (r_3882)
   phosphatidylcholine (1-16:1, 2-18:1) [endoplasmic reticulum membrane] <=> phosphatidylcholine (1-16:1, 2-18:1) [cell envelope]

15. phosphatidylcholine (1-18:0, 2-18:1) transport, ER membrane-cell envelope (r_3883)
   phosphatidylcholine (1-18:0, 2-18:1) [endoplasmic reticulum membrane] <=> phosphatidylcholine (1-18:0, 2-18:1) [cell envelope]

16. phosphatidylcholine (1-18:1, 2-18:1) transport, ER membrane-cell envelope (r_3884)
   phosphatidylcholine (1-18:1, 2-18:1) [endoplasmic reticulum membrane] <=> phosphatidylcholine (1-18:1, 2-18:1) [cell envelope]

17. lignoceric acid transport, cell envelope-ER membrane (r_3901)
   lignoceric acid [cell envelope] <=> lignoceric acid [endoplasmic reticulum membrane]
   MetaNetX MNXR128298

18. cerotic acid transport, cell envelope-ER membrane (r_3902)
   cerotic acid [cell envelope] <=> cerotic acid [endoplasmic reticulum membrane]
   MetaNetX MNXR136128

19. phosphatidate (1-16:0, 2-16:1) transport, cell envelope-ER membrane (r_3903)
   phosphatidate (1-16:0, 2-16:1) [cell envelope] <=> phosphatidate (1-16:0, 2-16:1) [endoplasmic reticulum membrane]

20. phosphatidate (1-16:1, 2-16:1) transport, cell envelope-ER membrane (r_3904)
   phosphatidate (1-16:1, 2-16:1) [cell envelope] <=> phosphatidate (1-16:1, 2-16:1) [endoplasmic reticulum membrane]

21. phosphatidate (1-18:0, 2-16:1) transport, cell envelope-ER membrane (r_3905)
   phosphatidate (1-18:0, 2-16:1) [cell envelope] <=> phosphatidate (1-18:0, 2-16:1) [endoplasmic reticulum membrane]

22. phosphatidate (1-18:1, 2-16:1) transport, cell envelope-ER membrane (r_3906)
   phosphatidate (1-18:1, 2-16:1) [cell envelope] <=> phosphatidate (1-18:1, 2-16:1) [endoplasmic reticulum membrane]

23. phosphatidate (1-16:0, 2-18:1) transport, cell envelope-ER membrane (r_3907)
   phosphatidate (1-16:0, 2-18:1) [cell envelope] <=> phosphatidate (1-16:0, 2-18:1) [endoplasmic reticulum membrane]

24. phosphatidate (1-16:1, 2-18:1) transport, cell envelope-ER membrane (r_3908)
   phosphatidate (1-16:1, 2-18:1) [cell envelope] <=> phosphatidate (1-16:1, 2-18:1) [endoplasmic reticulum membrane]

25. phosphatidate (1-18:0, 2-18:1) transport, cell envelope-ER membrane (r_3909)
   phosphatidate (1-18:0, 2-18:1) [cell envelope] <=> phosphatidate (1-18:0, 2-18:1) [endoplasmic reticulum membrane]

26. phosphatidate (1-18:1, 2-18:1) transport, cell envelope-ER membrane (r_3910)
   phosphatidate (1-18:1, 2-18:1) [cell envelope] <=> phosphatidate (1-18:1, 2-18:1) [endoplasmic reticulum membrane]

27. 1-phosphatidyl-1D-myo-inositol 4-phosphate (1-16:0, 2-16:1) transport, cell envelope-ER membrane (r_3911)
   1-phosphatidyl-1D-myo-inositol 4-phosphate (1-16:0, 2-16:1) [cell envelope] <=> 1-phosphatidyl-1D-myo-inositol 4-phosphate (1-16:0, 2-16:1) [endoplasmic reticulum membrane]

28. 1-phosphatidyl-1D-myo-inositol 4-phosphate (1-16:1, 2-16:1) transport, cell envelope-ER membrane (r_3912)
   1-phosphatidyl-1D-myo-inositol 4-phosphate (1-16:1, 2-16:1) [cell envelope] <=> 1-phosphatidyl-1D-myo-inositol 4-phosphate (1-16:1, 2-16:1) [endoplasmic reticulum membrane]

29. 1-phosphatidyl-1D-myo-inositol 4-phosphate (1-18:0, 2-16:1) transport, cell envelope-ER membrane (r_3913)
   1-phosphatidyl-1D-myo-inositol 4-phosphate (1-18:0, 2-16:1) [cell envelope] <=> 1-phosphatidyl-1D-myo-inositol 4-phosphate (1-18:0, 2-16:1) [endoplasmic reticulum membrane]

30. 1-phosphatidyl-1D-myo-inositol 4-phosphate (1-18:1, 2-16:1) transport, cell envelope-ER membrane (r_3914)
   1-phosphatidyl-1D-myo-inositol 4-phosphate (1-18:1, 2-16:1) [cell envelope] <=> 1-phosphatidyl-1D-myo-inositol 4-phosphate (1-18:1, 2-16:1) [endoplasmic reticulum membrane]

31. 1-phosphatidyl-1D-myo-inositol 4-phosphate (1-16:0, 2-18:1) transport, cell envelope-ER membrane (r_3915)
   1-phosphatidyl-1D-myo-inositol 4-phosphate (1-16:0, 2-18:1) [cell envelope] <=> 1-phosphatidyl-1D-myo-inositol 4-phosphate (1-16:0, 2-18:1) [endoplasmic reticulum membrane]

32. 1-phosphatidyl-1D-myo-inositol 4-phosphate (1-16:1, 2-18:1) transport, cell envelope-ER membrane (r_3916)
   1-phosphatidyl-1D-myo-inositol 4-phosphate (1-16:1, 2-18:1) [cell envelope] <=> 1-phosphatidyl-1D-myo-inositol 4-phosphate (1-16:1, 2-18:1) [endoplasmic reticulum membrane]

33. 1-phosphatidyl-1D-myo-inositol 4-phosphate (1-18:0, 2-18:1) transport, cell envelope-ER membrane (r_3917)
   1-phosphatidyl-1D-myo-inositol 4-phosphate (1-18:0, 2-18:1) [cell envelope] <=> 1-phosphatidyl-1D-myo-inositol 4-phosphate (1-18:0, 2-18:1) [endoplasmic reticulum membrane]

34. 1-phosphatidyl-1D-myo-inositol 4-phosphate (1-18:1, 2-18:1) transport, cell envelope-ER membrane (r_3918)
   1-phosphatidyl-1D-myo-inositol 4-phosphate (1-18:1, 2-18:1) [cell envelope] <=> 1-phosphatidyl-1D-myo-inositol 4-phosphate (1-18:1, 2-18:1) [endoplasmic reticulum membrane]

35. 1-phosphatidyl-1D-myo-inositol 4,5-bisphosphate (1-16:0, 2-16:1) transport, cell envelope-ER membrane (r_3919)
   1-phosphatidyl-1D-myo-inositol 4,5-bisphosphate (1-16:0, 2-16:1) [cell envelope] <=> 1-phosphatidyl-1D-myo-inositol 4,5-bisphosphate (1-16:0, 2-16:1) [endoplasmic reticulum membrane]

36. 1-phosphatidyl-1D-myo-inositol 4,5-bisphosphate (1-16:1, 2-16:1) transport, cell envelope-ER membrane (r_3920)
   1-phosphatidyl-1D-myo-inositol 4,5-bisphosphate (1-16:1, 2-16:1) [cell envelope] <=> 1-phosphatidyl-1D-myo-inositol 4,5-bisphosphate (1-16:1, 2-16:1) [endoplasmic reticulum membrane]

37. 1-phosphatidyl-1D-myo-inositol 4,5-bisphosphate (1-18:0, 2-16:1) transport, cell envelope-ER membrane (r_3921)
   1-phosphatidyl-1D-myo-inositol 4,5-bisphosphate (1-18:0, 2-16:1) [cell envelope] <=> 1-phosphatidyl-1D-myo-inositol 4,5-bisphosphate (1-18:0, 2-16:1) [endoplasmic reticulum membrane]

38. 1-phosphatidyl-1D-myo-inositol 4,5-bisphosphate (1-18:1, 2-16:1) transport, cell envelope-ER membrane (r_3922)
   1-phosphatidyl-1D-myo-inositol 4,5-bisphosphate (1-18:1, 2-16:1) [cell envelope] <=> 1-phosphatidyl-1D-myo-inositol 4,5-bisphosphate (1-18:1, 2-16:1) [endoplasmic reticulum membrane]

39. 1-phosphatidyl-1D-myo-inositol 4,5-bisphosphate (1-16:0, 2-18:1) transport, cell envelope-ER membrane (r_3923)
   1-phosphatidyl-1D-myo-inositol 4,5-bisphosphate (1-16:0, 2-18:1) [cell envelope] <=> 1-phosphatidyl-1D-myo-inositol 4,5-bisphosphate (1-16:0, 2-18:1) [endoplasmic reticulum membrane]

40. 1-phosphatidyl-1D-myo-inositol 4,5-bisphosphate (1-16:1, 2-18:1) transport, cell envelope-ER membrane (r_3924)
   1-phosphatidyl-1D-myo-inositol 4,5-bisphosphate (1-16:1, 2-18:1) [cell envelope] <=> 1-phosphatidyl-1D-myo-inositol 4,5-bisphosphate (1-16:1, 2-18:1) [endoplasmic reticulum membrane]

41. 1-phosphatidyl-1D-myo-inositol 4,5-bisphosphate (1-18:0, 2-18:1) transport, cell envelope-ER membrane (r_3925)
   1-phosphatidyl-1D-myo-inositol 4,5-bisphosphate (1-18:0, 2-18:1) [cell envelope] <=> 1-phosphatidyl-1D-myo-inositol 4,5-bisphosphate (1-18:0, 2-18:1) [endoplasmic reticulum membrane]

42. 1-phosphatidyl-1D-myo-inositol 4,5-bisphosphate (1-18:1, 2-18:1) transport, cell envelope-ER membrane (r_3926)
   1-phosphatidyl-1D-myo-inositol 4,5-bisphosphate (1-18:1, 2-18:1) [cell envelope] <=> 1-phosphatidyl-1D-myo-inositol 4,5-bisphosphate (1-18:1, 2-18:1) [endoplasmic reticulum membrane]

43. zymosteryl palmitoleate transport, ER membrane-cell envelope (r_3927)
   zymosteryl palmitoleate [endoplasmic reticulum membrane] <=> zymosteryl palmitoleate [cell envelope]

44. zymosteryl oleate transport, ER membrane-cell envelope (r_3928)
   zymosteryl oleate [endoplasmic reticulum membrane] <=> zymosteryl oleate [cell envelope]